Wolbachia sp. endosymbiont of Drosophila melanogaster (ModelSEED/ProjectNotebooks): Glycolysis / Gluconeogenesis
Organism: Wolbachia sp.
10 reactions and 9 genes.
The model file names no subsystems; reactions are grouped by the subsystem or pathway that their identifiers have in BiGG, VMH, KEGG or MetaCyc, so a group may be only a fragment of its pathway.

- Glucose-1-phosphate <-> D-glucose-6-phosphate in the cytosol. alpha-D-Glucose 1-phosphate 1,6-phosphomutase (EC 5.4.2.2, 5.4.2.5), encoded by GAP.
- NAD + Glyceraldehyde3-phosphate + Phosphate <-> NADH + 1,3-Bisphospho-D-glycerate in the cytosol. D-Glyceraldehyde-3-phosphate:NAD+ oxidoreductase(phosphorylating) (EC 1.2.1.12, 1.2.1.59), encoded by peg_403.
- ATP + 3-Phosphoglycerate + H+ <-> 1,3-Bisphospho-D-glycerate + ADP in the cytosol. ATP:3-phospho-D-glycerate 1-phosphotransferase (EC 2.7.2.3), encoded by peg_1045.
- 2-Phospho-D-glycerate <-> Phosphoenolpyruvate + H2O in the cytosol. 2-Phospho-D-glycerate hydro-lyase (EC 4.2.1.11), encoded by peg_442.
- Glyceraldehyde3-phosphate <-> Glycerone-phosphate in the cytosol. D-Glyceraldehyde-3-phosphate ketol-isomerase (EC 5.3.1.1), encoded by peg_80.
- ATP + Acetate + CoA <-> Acetyl-CoA + Phosphate + ADP in the cytosol. Acetate:CoA ligase (ADP-forming) (EC 6.2.1.13), encoded by GAP.
- Acetyl-CoA + Dihydrolipoamide <-> S-Acetyldihydrolipoamide + CoA in the cytosol. acetyl-CoA:enzyme N6-(dihydrolipoyl)lysine S-acetyltransferase (EC 2.3.1.12), encoded by peg_1055.
- 2-Hydroxyethyl-ThPP + Lipoamide <-> TPP + S-Acetyldihydrolipoamide in the cytosol. 2-(alpha-Hydroxyethyl)thiamine diphosphate:lipoamide (EC 1.2.4.1), encoded by peg_371 and peg_424.
- TPP + Pyruvate + H+ -> 2-Hydroxyethyl-ThPP + CO2 in the cytosol. pyruvate:thiamin diphosphate acetaldehydetransferase (EC 1.2.4.1, 2.2.1.6, 4.1.1.1), encoded by peg_371 and peg_424.
- 2-Phospho-D-glycerate <-> 3-Phosphoglycerate in the cytosol. 2-Phospho-D-glycerate 2,3-phosphomutase (EC 5.4.2.1, 5.4.2.11, 5.4.2.12), encoded by peg_783.

Genes: GAP, peg_403, peg_1055, peg_442, peg_80, peg_371, peg_424, peg_1045, peg_783